Pathway: Microbial metabolism in diverse environments - Streptomyces griseofuscus (part 1 of 3)
KEGG pathway sgf01120
Organism: Streptomyces griseofuscus (Prokaryotes > Bacteria > Actinomycetota > Streptomyces)
The steps and any description are KEGG's general ones. This genome's genes are matched to them by orthology.
Class: Pathway map

Pentose phosphate pathway (Pentose phosphate cycle) (module M00004, complete in this genome):
1. beta-D-Glucose 6-phosphate <=> D-Glucono-1,5-lactone 6-phosphate. beta-D-Glucose 6-phosphate + NADP+ <=> D-Glucono-1,5-lactone 6-phosphate + NADPH + H+ (R02736, EC 1.1.1.363, 1.1.1.49). Catalysed by glucose-6-phosphate 1-dehydrogenase: HEP81_00520, HEP81_01242, HEP81_05849. Alternatively: beta-D-Glucose 6-phosphate + NAD+ <=> D-Glucono-1,5-lactone 6-phosphate + NADH + H+ (R10907, EC 1.1.1.363). Catalysed by glucose-6-phosphate 1-dehydrogenase: HEP81_00520, HEP81_01242, HEP81_05849.
2. D-Glucono-1,5-lactone 6-phosphate <=> 6-Phospho-D-gluconate. D-Glucono-1,5-lactone 6-phosphate + H2O <=> 6-Phospho-D-gluconate (R02035, EC 3.1.1.31). Catalysed by 6-phosphogluconolactonase: pgl (HEP81_05847); 6-phosphogluconolactonase: HEP81_00753.
3. 6-Phospho-D-gluconate <=> D-Ribulose 5-phosphate. 6-Phospho-D-gluconate + NADP+ <=> D-Ribulose 5-phosphate + CO2 + NADPH + H+ (R01528, EC 1.1.1.44). Catalysed by 6-phosphogluconate dehydrogenase: gndA (HEP81_00911), gnd (HEP81_01245), HEP81_03889. Alternatively: 6-Phospho-D-gluconate + NAD+ <=> D-Ribulose 5-phosphate + CO2 + NADH + H+ (R10221, EC 1.1.1.343). Catalysed by 6-phosphogluconate dehydrogenase: gndA, gnd, HEP81_03889.
4. D-Ribulose 5-phosphate <=> D-Xylulose 5-phosphate (R01529, EC 5.1.3.1). Catalysed by ribulose-phosphate 3-epimerase: rpe (HEP81_06316).
5. From the product of step 3: D-Ribulose 5-phosphate <=> D-Ribose 5-phosphate. D-Ribose 5-phosphate <=> D-Ribulose 5-phosphate (R01056, EC 5.3.1.6). Catalysed by ribose 5-phosphate isomerase B: HEP81_05153.
6. D-Ribose 5-phosphate + D-Xylulose 5-phosphate <=> Sedoheptulose 7-phosphate + D-Glyceraldehyde 3-phosphate. Sedoheptulose 7-phosphate + D-Glyceraldehyde 3-phosphate <=> D-Ribose 5-phosphate + D-Xylulose 5-phosphate (R01641, EC 2.2.1.1). Catalysed by transketolase: HEP81_01130, HEP81_01240, HEP81_01367, HEP81_01666, HEP81_05851.
7. Sedoheptulose 7-phosphate + D-Glyceraldehyde 3-phosphate <=> D-Erythrose 4-phosphate + D-Fructose 6-phosphate (R08575, EC 2.2.1.2). Catalysed by transaldolase: tal_1 (HEP81_01241), tal_2 (HEP81_05850).
8. D-Erythrose 4-phosphate + D-Xylulose 5-phosphate <=> D-Fructose 6-phosphate + D-Glyceraldehyde 3-phosphate. D-Fructose 6-phosphate + D-Glyceraldehyde 3-phosphate <=> D-Erythrose 4-phosphate + D-Xylulose 5-phosphate (R01067, EC 2.2.1.1). Catalysed by transketolase: HEP81_01130, HEP81_01240, HEP81_01367, HEP81_01666, HEP81_05851.
9. D-Fructose 6-phosphate <=> alpha-D-Glucose 6-phosphate. alpha-D-Glucose 6-phosphate <=> D-Fructose 6-phosphate (R13199, EC 5.3.1.9). Catalysed by glucose-6-phosphate isomerase: HEP81_01244, HEP81_05845.
10. alpha-D-Glucose 6-phosphate <=> beta-D-Glucose 6-phosphate (R02739, EC 5.3.1.9). Catalysed by glucose-6-phosphate isomerase: HEP81_01244, HEP81_05845.

Ectoine biosynthesis, aspartate => ectoine (module M00033, complete in this genome):
1. L-Aspartate <=> 4-Phospho-L-aspartate. ATP + L-Aspartate <=> ADP + 4-Phospho-L-aspartate (R00480, EC 2.7.2.4). Catalysed by aspartate kinase: HEP81_03660.
2. 4-Phospho-L-aspartate <=> L-Aspartate 4-semialdehyde. L-Aspartate 4-semialdehyde + Orthophosphate + NADP+ <=> 4-Phospho-L-aspartate + NADPH + H+ (R02291, EC 1.2.1.11). Catalysed by aspartate-semialdehyde dehydrogenase: HEP81_03659, HEP81_05128.
3. L-Aspartate 4-semialdehyde <=> L-2,4-Diaminobutanoate. L-Glutamate + L-Aspartate 4-semialdehyde <=> 2-Oxoglutarate + L-2,4-Diaminobutanoate (R06977, EC 2.6.1.76). Catalysed by diaminobutyrate-2-oxoglutarate transaminase: HEP81_02253, ectB (HEP81_05899).
4. L-2,4-Diaminobutanoate <=> N(gamma)-Acetyldiaminobutyrate. L-2,4-Diaminobutanoate + Acetyl-CoA <=> N(gamma)-Acetyldiaminobutyrate + CoA (R06978, EC 2.3.1.178). Catalysed by L-2,4-diaminobutyric acid acetyltransferase: ectA (HEP81_05900).
5. N(gamma)-Acetyldiaminobutyrate <=> Ectoine. N(gamma)-Acetyldiaminobutyrate <=> H2O + Ectoine (R06979, EC 4.2.1.108). Catalysed by L-ectoine synthase: HEP81_05898, ectC (HEP81_06682).

Methylcitrate cycle (module M00982, complete in this genome):
1. Oxaloacetate + Propanoyl-CoA <=> 2-Methylcitrate. 2-Methylcitrate + CoA <=> Propanoyl-CoA + Oxaloacetate + H2O (R00931, EC 2.3.3.5). Catalysed by 2-methylcitrate synthase: HEP81_00980.
2. 2-Methylcitrate <=> 2-Methyl-trans-aconitate. Reaction R11263. No gene is listed for this step.
3. 2-Methyl-trans-aconitate <=> (Z)-But-2-ene-1,2,3-tricarboxylate. Reaction R11264. No gene is listed for this step.
  Alternative to steps 2-3: 2-Methylcitrate <=> (Z)-But-2-ene-1,2,3-tricarboxylate. 2-Methylcitrate <=> (Z)-But-2-ene-1,2,3-tricarboxylate + H2O (R04424, EC 4.2.1.79). Catalysed by 2-methylcitrate dehydratase: HEP81_00982.
4. (Z)-But-2-ene-1,2,3-tricarboxylate <=> (2S,3R)-3-Hydroxybutane-1,2,3-tricarboxylate. (2S,3R)-3-Hydroxybutane-1,2,3-tricarboxylate <=> (Z)-But-2-ene-1,2,3-tricarboxylate + H2O (R04425, EC 4.2.1.99). Catalysed by aconitate hydratase A / 2-methylisocitrate dehydratase: acnA (HEP81_01981).
5. (2S,3R)-3-Hydroxybutane-1,2,3-tricarboxylate <=> Succinate. (2S,3R)-3-Hydroxybutane-1,2,3-tricarboxylate <=> Pyruvate + Succinate (R00409, EC 4.1.3.30). Catalysed by isocitrate/methylisocitrate lyase: HEP81_00975; methylisocitrate lyase: prpB (HEP81_00981).
6. Succinate <=> Fumarate. Quinone + Succinate <=> Hydroquinone + Fumarate (R02164, EC 1.3.5.1). Catalysed by succinate dehydrogenase flavoprotein subunit: HEP81_00878, HEP81_02925, HEP81_03108; succinate dehydrogenase iron-sulfur subunit: HEP81_00877, HEP81_02926, HEP81_03109; succinate dehydrogenase cytochrome b subunit: HEP81_00879, sdhC (HEP81_03106); succinate dehydrogenase membrane anchor subunit: HEP81_03107.
7. Fumarate <=> (S)-Malate. (S)-Malate <=> Fumarate + H2O (R01082, EC 4.2.1.2). Catalysed by fumarate hydratase, class I: HEP81_02957; fumarate hydratase, class II: fumC (HEP81_02958).
8. (S)-Malate <=> Oxaloacetate. (S)-Malate + NAD+ <=> Oxaloacetate + NADH + H+ (R00342, EC 1.1.1.37). Catalysed by malate dehydrogenase: HEP81_03136.

Assimilatory sulfate reduction, sulfate => H2S (module M00176, complete in this genome):
1. Sulfate <=> Adenylyl sulfate. ATP + Sulfate <=> Diphosphate + Adenylyl sulfate (R00529, EC 2.7.7.4). Catalysed by sulfate adenylyltransferase subunit 1: HEP81_01894; sulfate adenylyltransferase subunit 2: cysD (HEP81_01893).
2. Adenylyl sulfate <=> 3'-Phosphoadenylyl sulfate. ATP + Adenylyl sulfate <=> ADP + 3'-Phosphoadenylyl sulfate (R00509, EC 2.7.1.25). Catalysed by adenylylsulfate kinase: cysC (HEP81_01892).
3. 3'-Phosphoadenylyl sulfate <=> Sulfite. Thioredoxin + 3'-Phosphoadenylyl sulfate <=> Thioredoxin disulfide + Sulfite + Adenosine 3',5'-bisphosphate (R02021, EC 1.8.4.8). Catalysed by phosphoadenosine phosphosulfate reductase: HEP81_01891.
4. Sulfite <=> Hydrogen sulfide. Hydrogen sulfide + 6 Oxidized ferredoxin + 3 H2O <=> Sulfite + 6 Reduced ferredoxin + 6 H+ (R00859, EC 1.8.7.1). Catalysed by sulfite reductase (ferredoxin): HEP81_01889.

Phosphate acetyltransferase-acetate kinase pathway, acetyl-CoA => acetate (module M00579, complete in this genome):
1. Acetyl-CoA <=> Acetyl phosphate. Acetyl-CoA + Orthophosphate <=> CoA + Acetyl phosphate (R00230, EC 2.3.1.8). Catalysed by phosphate acetyltransferase: HEP81_02627.
2. Acetyl phosphate <=> Acetate. ATP + Acetate <=> ADP + Acetyl phosphate (R00315, EC 2.7.2.1). Catalysed by acetate kinase: HEP81_02628.

Reductive citrate cycle (Arnon-Buchanan cycle) (module M00173, partly present):
1. Acetyl-CoA <=> Pyruvate. 2 Reduced ferredoxin + Acetyl-CoA + CO2 + 2 H+ <=> 2 Oxidized ferredoxin + Pyruvate + CoA (R01196, EC 1.2.7.11). Catalysed by 2-oxoglutarate/2-oxoacid ferredoxin oxidoreductase subunit alpha: HEP81_03328, HEP81_03581; 2-oxoglutarate/2-oxoacid ferredoxin oxidoreductase subunit beta: HEP81_03329, HEP81_03580.
2. Pyruvate <=> Phosphoenolpyruvate. ATP + Pyruvate + Orthophosphate <=> AMP + Phosphoenolpyruvate + Diphosphate (R00206, EC 2.7.9.1). Catalysed by pyruvate, orthophosphate dikinase: HEP81_05292.
3. Phosphoenolpyruvate <=> Oxaloacetate. Orthophosphate + Oxaloacetate <=> H2O + Phosphoenolpyruvate + CO2 (R00345, EC 4.1.1.31). Catalysed by phosphoenolpyruvate carboxylase: HEP81_04523.
  Alternative to steps 2-3: Pyruvate <=> Oxaloacetate. ATP + Pyruvate + HCO3- <=> ADP + Orthophosphate + Oxaloacetate (R00344, EC 6.4.1.1). Catalysed by pyruvate carboxylase: HEP81_00572.
4. Oxaloacetate <=> (S)-Malate. Reaction R00342 (HEP81_03136), as in step 8 of module M00982.
5. (S)-Malate <=> Fumarate. Reaction R01082 (HEP81_02957, fumC), as in step 7 of module M00982.
6. Fumarate <=> Succinate. Reaction R02164 (HEP81_00878, HEP81_02925, HEP81_03108, HEP81_00877, HEP81_02926, HEP81_03109, HEP81_00879, sdhC, HEP81_03107), as in step 6 of module M00982.
7. Succinate <=> Succinyl-CoA. ATP + Succinate + CoA <=> ADP + Orthophosphate + Succinyl-CoA (R00405, EC 6.2.1.5). Catalysed by succinyl-CoA synthetase alpha subunit: sucD (HEP81_03150); succinyl-CoA synthetase beta subunit: sucC (HEP81_03151).
8. Succinyl-CoA <=> 2-Oxoglutarate. 2 Reduced ferredoxin + Succinyl-CoA + CO2 + 2 H+ <=> 2 Oxidized ferredoxin + 2-Oxoglutarate + CoA (R01197, EC 1.2.7.11, 1.2.7.3). Catalysed by 2-oxoglutarate/2-oxoacid ferredoxin oxidoreductase subunit alpha: HEP81_03328, HEP81_03581; 2-oxoglutarate/2-oxoacid ferredoxin oxidoreductase subunit beta: HEP81_03329, HEP81_03580.
9. 2-Oxoglutarate <=> Isocitrate. Isocitrate + NADP+ <=> 2-Oxoglutarate + CO2 + NADPH + H+ (R00267, EC 1.1.1.42). Catalysed by isocitrate dehydrogenase: HEP81_01017.
10. Isocitrate <=> cis-Aconitate. Isocitrate <=> cis-Aconitate + H2O (R01900, EC 4.2.1.3). Catalysed by aconitate hydratase A / 2-methylisocitrate dehydratase: acnA.
11. cis-Aconitate <=> Citrate. Citrate <=> cis-Aconitate + H2O (R01325, EC 4.2.1.3). Catalysed by aconitate hydratase A / 2-methylisocitrate dehydratase: acnA.
12. Citrate <=> (3S)-Citryl-CoA. Reaction R01322. No gene is listed for this step.
13. (3S)-Citryl-CoA <=> Oxaloacetate + Acetyl-CoA. Reaction R00354. No gene is listed for this step.

Reductive pentose phosphate cycle (Calvin cycle) (module M00165, partly present):
1. CO2 + D-Ribulose 1,5-bisphosphate <=> 3-Phospho-D-glycerate. Reaction R00024. No gene is listed for this step.
2. 3-Phospho-D-glycerate <=> 3-Phospho-D-glyceroyl phosphate. ATP + 3-Phospho-D-glycerate <=> ADP + 3-Phospho-D-glyceroyl phosphate (R01512, EC 2.7.2.3). Catalysed by phosphoglycerate kinase: pgk (HEP81_05840).
3. 3-Phospho-D-glyceroyl phosphate <=> D-Glyceraldehyde 3-phosphate. D-Glyceraldehyde 3-phosphate + Orthophosphate + NAD+ <=> 3-Phospho-D-glyceroyl phosphate + NADH + H+ (R01061, EC 1.2.1.12). Catalysed by glyceraldehyde 3-phosphate dehydrogenase (phosphorylating): gap_1 (HEP81_05839), HEP81_07132, gap_2 (HEP81_07443).
4. D-Glyceraldehyde 3-phosphate <=> Glycerone phosphate (R01015, EC 5.3.1.1). Catalysed by triosephosphate isomerase (TIM): HEP81_05841.
5. D-Glyceraldehyde 3-phosphate + Glycerone phosphate <=> D-Fructose 1,6-bisphosphate. D-Fructose 1,6-bisphosphate <=> Glycerone phosphate + D-Glyceraldehyde 3-phosphate (R01068, EC 4.1.2.13). Catalysed by fructose-bisphosphate aldolase, class II: HEP81_03688, HEP81_06845.
6. D-Fructose 1,6-bisphosphate <=> D-Fructose 6-phosphate. D-Fructose 1,6-bisphosphate + H2O <=> D-Fructose 6-phosphate + Orthophosphate (R00762, EC 3.1.3.11). Catalysed by fructose-1,6-bisphosphatase II: glpX (HEP81_02954).
7. D-Fructose 6-phosphate + D-Glyceraldehyde 3-phosphate <=> D-Erythrose 4-phosphate + D-Xylulose 5-phosphate. Reaction R01067 (HEP81_01130, HEP81_01240, HEP81_01367, HEP81_01666, HEP81_05851), as in step 8 of module M00004.
8. D-Erythrose 4-phosphate + Glycerone phosphate <=> Sedoheptulose 1,7-bisphosphate. Sedoheptulose 1,7-bisphosphate <=> Glycerone phosphate + D-Erythrose 4-phosphate (R01829, EC 4.1.2.13). Catalysed by fructose-bisphosphate aldolase, class II: HEP81_03688, HEP81_06845.
9. From the product of step 7: D-Erythrose 4-phosphate + D-Fructose 6-phosphate <=> Sedoheptulose 7-phosphate + D-Glyceraldehyde 3-phosphate. Reaction R08575 (tal_1, tal_2), as in step 7 of module M00004.
10. From the product of step 8: Sedoheptulose 1,7-bisphosphate <=> Sedoheptulose 7-phosphate. Reaction R01845. No gene is listed for this step.
11. Sedoheptulose 7-phosphate + D-Glyceraldehyde 3-phosphate <=> D-Ribose 5-phosphate + D-Xylulose 5-phosphate. Reaction R01641 (HEP81_01130, HEP81_01240, HEP81_01367, HEP81_01666, HEP81_05851), as in step 6 of module M00004.
12. D-Ribose 5-phosphate <=> D-Ribulose 5-phosphate. Reaction R01056 (HEP81_05153), as in step 5 of module M00004.
13. From the product of step 11: D-Xylulose 5-phosphate <=> D-Ribulose 5-phosphate. Reaction R01529 (rpe), as in step 4 of module M00004.
14. D-Ribulose 5-phosphate <=> D-Ribulose 1,5-bisphosphate. Reaction R01523. No gene is listed for this step.

Lysine degradation, bacteria, L-lysine => glutarate => succinate/acetyl-CoA (module M00957, partly present):
1. L-Lysine <=> 5-Aminopentanamide. L-Lysine + Oxygen <=> 5-Aminopentanamide + CO2 + H2O (R00449, EC 1.13.12.2). Catalysed by lysine 2-monooxygenase: HEP81_06337.
2. 5-Aminopentanamide <=> 5-Aminopentanoate. 5-Aminopentanamide + H2O <=> 5-Aminopentanoate + Ammonia (R02273, EC 3.5.1.30). Catalysed by 5-aminopentanamidase: HEP81_06336.
3. 5-Aminopentanoate <=> 5-Oxopentanoate. 5-Aminopentanoate + 2-Oxoglutarate <=> 5-Oxopentanoate + L-Glutamate (R02274, EC 2.6.1.48). Catalysed by 4-aminobutyrate aminotransferase / (S)-3-amino-2-methylpropionate transaminase / 5-aminovalerate transaminase: gabT (HEP81_02374).
4. 5-Oxopentanoate <=> Glutarate. 5-Oxopentanoate + NAD+ + H2O <=> Glutarate + NADH + H+ (R02401, EC 1.2.1.20). Catalysed by succinate-semialdehyde dehydrogenase / glutarate-semialdehyde dehydrogenase: HEP81_03177, HEP81_06604.
5. Glutarate + 2-Oxoglutarate <=> (S)-2-Hydroxyglutarate + Succinate. Reaction R12216. No gene is listed for this step.
6. (S)-2-Hydroxyglutarate <=> 2-Oxoglutarate. (S)-2-Hydroxyglutarate + Quinone <=> 2-Oxoglutarate + Hydroquinone (R12217, EC 1.1.5.13). Catalysed by (S)-2-hydroxyglutarate dehydrogenase: HEP81_04076.
7. From the product of step 4: Glutarate <=> Glutaryl-CoA. Reaction R13035. No gene is listed for this step.
8. Glutaryl-CoA <=> Crotonoyl-CoA. Glutaryl-CoA + Electron-transferring flavoprotein <=> Crotonoyl-CoA + Reduced electron-transferring flavoprotein + CO2 (R02488, EC 1.3.8.6). Catalysed by glutaryl-CoA dehydrogenase: HEP81_06028.
9. Crotonoyl-CoA <=> (S)-3-Hydroxybutanoyl-CoA. (S)-3-Hydroxybutanoyl-CoA <=> Crotonoyl-CoA + H2O (R03026, EC 4.2.1.17). Catalysed by enoyl-CoA hydratase: HEP81_02589; 3-hydroxyacyl-CoA dehydrogenase / enoyl-CoA hydratase / 3-hydroxybutyryl-CoA epimerase: HEP81_01199.
10. (S)-3-Hydroxybutanoyl-CoA <=> Acetoacetyl-CoA. (S)-3-Hydroxybutanoyl-CoA + NAD+ <=> Acetoacetyl-CoA + NADH + H+ (R01975, EC 1.1.1.35). Catalysed by 3-hydroxyacyl-CoA dehydrogenase / enoyl-CoA hydratase / 3-hydroxybutyryl-CoA epimerase: HEP81_01199.
11. Acetoacetyl-CoA <=> Acetyl-CoA. 2 Acetyl-CoA <=> CoA + Acetoacetyl-CoA (R00238, EC 2.3.1.16, 2.3.1.9). Catalysed by acetyl-CoA C-acetyltransferase: HEP81_01200, HEP81_02648, HEP81_04721, HEP81_05414, HEP81_05755, HEP81_07001; acetyl-CoA acyltransferase: HEP81_05414, HEP81_05755, HEP81_01959, HEP81_06466.

Methylaspartate cycle (module M00740, partly present):
1. Oxaloacetate + Acetyl-CoA <=> Citrate. Citrate + CoA <=> Acetyl-CoA + H2O + Oxaloacetate (R00351, EC 2.3.3.1, 2.3.3.5). Catalysed by citrate synthase: gltA (HEP81_00427), HEP81_00432, HEP81_02212, HEP81_02213, HEP81_04313, HEP81_05063; 2-methylcitrate synthase: HEP81_00980.
2. Citrate <=> cis-Aconitate. Reaction R01325 (acnA), as in step 11 of module M00173.
3. cis-Aconitate <=> Isocitrate. Reaction R01900 (acnA), as in step 10 of module M00173.
4. Isocitrate <=> Oxalosuccinate. Isocitrate + NADP+ <=> Oxalosuccinate + NADPH + H+ (R01899, EC 1.1.1.42). Catalysed by isocitrate dehydrogenase: HEP81_01017.
5. Oxalosuccinate <=> 2-Oxoglutarate. Oxalosuccinate <=> 2-Oxoglutarate + CO2 (R00268, EC 1.1.1.42). Catalysed by isocitrate dehydrogenase: HEP81_01017.
6. 2-Oxoglutarate <=> L-Glutamate. L-Glutamate + NADP+ + H2O <=> 2-Oxoglutarate + Ammonia + NADPH + H+ (R00248, EC 1.4.1.13, 1.4.1.3). Catalysed by glutamate dehydrogenase (NAD(P)+): HEP81_01145; glutamate synthase (NADPH) large chain: HEP81_05747; glutamate synthase (NADPH) small chain: HEP81_05748, HEP81_05808.
7. L-Glutamate <=> L-threo-3-Methylaspartate. L-threo-3-Methylaspartate <=> L-Glutamate (R00262, EC 5.4.99.1). Catalysed by methylaspartate mutase sigma subunit: glmS_1 (HEP81_01704), HEP81_01746, HEP81_06676; methylaspartate mutase epsilon subunit: HEP81_01701, HEP81_01745, HEP81_06675.
8. L-threo-3-Methylaspartate <=> Mesaconate. Reaction R03696. No gene is listed for this step.
9. Mesaconate <=> 2-Methylfumaryl-CoA. Reaction R10904. No gene is listed for this step.
10. 2-Methylfumaryl-CoA <=> L-erythro-3-Methylmalyl-CoA. Reaction R05076. No gene is listed for this step.
11. L-erythro-3-Methylmalyl-CoA <=> Glyoxylate. Reaction R00934. No gene is listed for this step.
12. Glyoxylate + Acetyl-CoA <=> L-Malyl-CoA. Reaction R00473. No gene is listed for this step.
13. L-Malyl-CoA <=> (S)-Malate. Reaction R10612. No gene is listed for this step.
14. (S)-Malate <=> Oxaloacetate. Reaction R00342 (HEP81_03136), as in step 8 of module M00982.

Phenylacetate degradation, phenylaxetate => acetyl-CoA/succinyl-CoA (module M00878, partly present):
1. Phenylacetic acid <=> Phenylacetyl-CoA. ATP + Phenylacetic acid + CoA <=> AMP + Diphosphate + Phenylacetyl-CoA (R02539, EC 6.2.1.30). Catalysed by phenylacetate-CoA ligase: paaF_2 (HEP81_06994).
2. Phenylacetyl-CoA <=> 2-(1,2-Epoxy-1,2-dihydrophenyl)acetyl-CoA. Phenylacetyl-CoA + Oxygen + NADPH + H+ <=> 2-(1,2-Epoxy-1,2-dihydrophenyl)acetyl-CoA + H2O + NADP+ (R09838, EC 1.14.13.149). Catalysed by ring-1,2-phenylacetyl-CoA epoxidase subunit PaaA: HEP81_03835; ring-1,2-phenylacetyl-CoA epoxidase subunit PaaB: HEP81_03836; ring-1,2-phenylacetyl-CoA epoxidase subunit PaaC: paaI (HEP81_03837); ring-1,2-phenylacetyl-CoA epoxidase subunit PaaD: paaJ (HEP81_03838); ring-1,2-phenylacetyl-CoA epoxidase subunit PaaE: HEP81_03839.
3. 2-(1,2-Epoxy-1,2-dihydrophenyl)acetyl-CoA <=> 2-Oxepin-2(3H)-ylideneacetyl-CoA (R09837, EC 5.3.3.18). Catalysed by 2-(1,2-epoxy-1,2-dihydrophenyl)acetyl-CoA isomerase: HEP81_02883, HEP81_04352.
4. 2-Oxepin-2(3H)-ylideneacetyl-CoA <=> 3-Oxo-5,6-dehydrosuberyl-CoA semialdehyde. Reaction R09836. No gene is listed for this step.
5. 3-Oxo-5,6-dehydrosuberyl-CoA semialdehyde <=> 3-Oxo-5,6-dehydrosuberyl-CoA. Reaction R09820. No gene is listed for this step.
6. 3-Oxo-5,6-dehydrosuberyl-CoA <=> 5-Carboxy-2-pentenoyl-CoA. 3-Oxo-5,6-dehydrosuberyl-CoA + CoA <=> 5-Carboxy-2-pentenoyl-CoA + Acetyl-CoA (R09839, EC 2.3.1.223). Catalysed by 2-(1,2-epoxy-1,2-dihydrophenyl)acetyl-CoA isomerase: HEP81_02883, HEP81_04352.
7. 5-Carboxy-2-pentenoyl-CoA <=> (3S)-3-Hydroxyadipyl-CoA. 5-Carboxy-2-pentenoyl-CoA + H2O <=> (3S)-3-Hydroxyadipyl-CoA (R06942, EC 4.2.1.17). Catalysed by enoyl-CoA hydratase: HEP81_02589; 3-hydroxyacyl-CoA dehydrogenase / enoyl-CoA hydratase / 3-hydroxybutyryl-CoA epimerase: HEP81_01199.
8. (3S)-3-Hydroxyadipyl-CoA <=> 3-Oxoadipyl-CoA. (3S)-3-Hydroxyadipyl-CoA + NAD+ <=> 3-Oxoadipyl-CoA + NADH + H+ (R06941, EC 1.1.1.157, 1.1.1.35). Catalysed by 3-hydroxybutyryl-CoA dehydrogenase: HEP81_00977, HEP81_01389, HEP81_02662, HEP81_03642, HEP81_03830, HEP81_06183; 3-hydroxyacyl-CoA dehydrogenase / enoyl-CoA hydratase / 3-hydroxybutyryl-CoA epimerase: HEP81_01199.
9. 3-Oxoadipyl-CoA <=> Succinyl-CoA. Succinyl-CoA + Acetyl-CoA <=> CoA + 3-Oxoadipyl-CoA (R00829, EC 2.3.1.16). Catalysed by acetyl-CoA acyltransferase: HEP81_05414, HEP81_05755, HEP81_01959, HEP81_06466.

F420 biosynthesis, archaea (module M00378, partly present):
1. 5-Amino-6-(1-D-ribitylamino)uracil <=> 5-Amino-5-(4-hydroxybenzyl)-6-(D-ribitylimino)-5,6-dihydrouracil. 5-Amino-6-(1-D-ribitylamino)uracil + L-Tyrosine + S-Adenosyl-L-methionine <=> 5-Amino-5-(4-hydroxybenzyl)-6-(D-ribitylimino)-5,6-dihydrouracil + Iminoglycine + L-Methionine + 5'-Deoxyadenosine (R12161, EC 2.5.1.147). Catalysed by FO synthase: HEP81_04381.
2. 5-Amino-5-(4-hydroxybenzyl)-6-(D-ribitylimino)-5,6-dihydrouracil <=> 7,8-Didemethyl-8-hydroxy-5-deazariboflavin. 5-Amino-5-(4-hydroxybenzyl)-6-(D-ribitylimino)-5,6-dihydrouracil + S-Adenosyl-L-methionine <=> 7,8-Didemethyl-8-hydroxy-5-deazariboflavin + Ammonia + L-Methionine + 5'-Deoxyadenosine (R12162, EC 4.3.1.32). Catalysed by FO synthase: HEP81_04381.
3. New starting compound: (2S)-2-Phospholactate <=> (2S)-Lactyl-2-diphospho-5'-guanosine. (2S)-2-Phospholactate + GTP <=> (2S)-Lactyl-2-diphospho-5'-guanosine + Diphosphate (R09397, EC 2.7.7.68). Catalysed by 2-phospho-L-lactate/phosphoenolpyruvate guanylyltransferase: cofC (HEP81_02476).
4. (2S)-Lactyl-2-diphospho-5'-guanosine + 7,8-Didemethyl-8-hydroxy-5-deazariboflavin <=> Coenzyme F420-0. 7,8-Didemethyl-8-hydroxy-5-deazariboflavin + (2S)-Lactyl-2-diphospho-5'-guanosine <=> Coenzyme F420-0 + GMP (R09398, EC 2.7.8.28). Catalysed by LPPG:FO 2-phospho-L-lactate transferase: HEP81_04780.
5. Coenzyme F420-0 <=> Coenzyme F420-1. Coenzyme F420-0 + GTP + L-Glutamate <=> Coenzyme F420-1 + GDP + Orthophosphate (R09399, EC 6.3.2.31). Catalysed by coenzyme F420-0:L-glutamate ligase / coenzyme F420-1:gamma-L-glutamate ligase: HEP81_01492; dehydro coenzyme F420 reductase / coenzyme F420-0:L-glutamate ligase / coenzyme F420-1:gamma-L-glutamate ligase: HEP81_04779.
6. Coenzyme F420-1 <=> Coenzyme F420. Coenzyme F420-1 + GTP + L-Glutamate <=> Coenzyme F420 + GDP + Orthophosphate (R09400, EC 6.3.2.34). Catalysed by coenzyme F420-0:L-glutamate ligase / coenzyme F420-1:gamma-L-glutamate ligase: HEP81_01492; dehydro coenzyme F420 reductase / coenzyme F420-0:L-glutamate ligase / coenzyme F420-1:gamma-L-glutamate ligase: HEP81_04779.

Lysine degradation, bacteria, L-lysine => succinate (module M00956, partly present):
1. L-Lysine <=> Cadaverine. L-Lysine <=> Cadaverine + CO2 (R00462, EC 4.1.1.18). Catalysed by lysine decarboxylase: HEP81_05014.
2. Cadaverine <=> 5-Aminopentanal. Cadaverine + 2-Oxoglutarate <=> 5-Aminopentanal + L-Glutamate (R12214, EC 2.6.1.82). Catalysed by putrescine aminotransferase: HEP81_01088, HEP81_02083.
3. 5-Aminopentanal <=> 5-Aminopentanoate. Reaction R12215. No gene is listed for this step.
4. 5-Aminopentanoate <=> 5-Oxopentanoate. Reaction R02274 (gabT), as in step 3 of module M00957.
5. 5-Oxopentanoate <=> Glutarate. Reaction R02401 (HEP81_03177, HEP81_06604), as in step 4 of module M00957.
6. Glutarate + 2-Oxoglutarate <=> (S)-2-Hydroxyglutarate + Succinate. Reaction R12216. No gene is listed for this step.
7. (S)-2-Hydroxyglutarate <=> 2-Oxoglutarate. Reaction R12217 (HEP81_04076), as in step 6 of module M00957.

Semi-phosphorylative Entner-Doudoroff pathway, gluconate => glycerate-3P (module M00308, partly present):
1. D-Gluconic acid <=> 2-Dehydro-3-deoxy-D-gluconate. Reaction R01538. No gene is listed for this step.
2. 2-Dehydro-3-deoxy-D-gluconate <=> 2-Dehydro-3-deoxy-6-phospho-D-gluconate. ATP + 2-Dehydro-3-deoxy-D-gluconate <=> ADP + 2-Dehydro-3-deoxy-6-phospho-D-gluconate (R01541, EC 2.7.1.45). Catalysed by 2-dehydro-3-deoxygluconokinase: HEP81_03000.
3. 2-Dehydro-3-deoxy-6-phospho-D-gluconate <=> D-Glyceraldehyde 3-phosphate + Pyruvate (R05605, EC 4.1.2.14). Catalysed by 2-dehydro-3-deoxyphosphogluconate aldolase / (4S)-4-hydroxy-2-oxoglutarate aldolase: eda (HEP81_05455).
4. D-Glyceraldehyde 3-phosphate <=> 3-Phospho-D-glyceroyl phosphate. Reaction R01061 (gap_1, HEP81_07132, gap_2), as in step 3 of module M00165.
5. 3-Phospho-D-glyceroyl phosphate <=> 3-Phospho-D-glycerate. Reaction R01512 (pgk), as in step 2 of module M00165.

Further reactions:
  Acetyl-CoA <=> Malonyl-CoA. ATP + Acetyl-CoA + HCO3- <=> ADP + Orthophosphate + Malonyl-CoA (R00742, EC 6.4.1.2). Catalysed by acetyl-CoA/propionyl-CoA/long-chain acyl-CoA carboxylase, biotin carboxylase, biotin carboxyl carrier protein: HEP81_03050.
  3-Hydroxypropionyl-CoA <=> Propenoyl-CoA. 3-Hydroxypropionyl-CoA <=> Propenoyl-CoA + H2O (R03045, EC 4.2.1.17). Catalysed by enoyl-CoA hydratase: HEP81_02589; 3-hydroxyacyl-CoA dehydrogenase / enoyl-CoA hydratase / 3-hydroxybutyryl-CoA epimerase: HEP81_01199.
  Propanoyl-CoA <=> (S)-Methylmalonyl-CoA. ATP + Propanoyl-CoA + HCO3- <=> ADP + Orthophosphate + (S)-Methylmalonyl-CoA (R01859, EC 6.4.1.3). Catalysed by acetyl-CoA/propionyl-CoA/long-chain acyl-CoA carboxylase, biotin carboxylase, biotin carboxyl carrier protein: HEP81_03050; propionyl-CoA/long-chain acyl-CoA carboxylase carboxyl transferase subunit: HEP81_03046; acyl-CoA carboxylase epsilon subunit: HEP81_03047.
